One subsystem of iBif452.V01.00 (beatrizgj/MDPbiomeGEM), a genome-scale metabolic model of an organism or community that the file does not name: 20 reactions and 21 genes.
The model file names no subsystems; reactions are grouped by the subsystem or pathway that their identifiers have in BiGG, VMH, KEGG or MetaCyc, so a group may be only a fragment of its pathway.

1. aspartate carbamoyltransferase, EC 2.1.3.2
   L-Aspartate_C4H7NO4 + Carbamoyl phosphate_CH4NO5P → N-Carbamoyl-L-aspartate_C5H8N2O5 + H+ + Phosphate_H3O4P  (cytosol)
   Genes: BIFADO_01247 and BIFADO_01246

2. dihydroorotase, EC 3.5.2.3
   (S)-Dihydroorotate_C5H6N2O4 + H2O_H2O ⇌ N-Carbamoyl-L-aspartate_C5H8N2O5 + H+  (cytosol)
   Genes: BIFADO_01245

3. phosphoribosylglycinamide synthase, EC 6.3.4.13
   Glycine_C2H5NO2 + 5-Phospho-beta-D-ribosylamine_C5H12NO7P + ATP_C10H16N5O13P3 ⇌ N1-(5-Phospho-D-ribosyl)glycinamide_C7H15N2O8P + ADP_C10H15N5O10P2 + H+ + Phosphate_H3O4P  (cytosol)
   Genes: BIFADO_00828

4. phosphoribosylglycinamide formyltransferase, EC 2.1.2.2
   10-Formyltetrahydrofolate_C20H23N7O7 + N1-(5-Phospho-D-ribosyl)glycinamide_C7H15N2O8P ⇌ 5,6,7,8-Tetrahydrofolate_C19H23N7O6 + N2-Formyl-N1-(5-phospho-D-ribosyl)glycinamide_C8H15N2O9P + H+  (cytosol)
   Genes: BIFADO_00835

5. phosphoribosylaminoimidazolecarboxamide formyltransferase, EC 2.1.2.3
   5-Amino-1-(5-Phospho-D-ribosyl)imidazole-4-carboxamide_C9H15N4O8P + 10-Formyltetrahydrofolate_C20H23N7O7 ⇌ 5,6,7,8-Tetrahydrofolate_C19H23N7O6 + 5-Formamido-1-(5-phospho-D-ribosyl)imidazole-4-carboxamide_C10H15N4O9P  (cytosol)
   Genes: BIFADO_01188

6. IMP cyclohydrolase, EC 2.1.2.3, 3.5.4.10
   IMP_C10H13N4O8P + H2O_H2O ⇌ 5-Formamido-1-(5-phospho-D-ribosyl)imidazole-4-carboxamide_C10H15N4O9P  (cytosol)
   Genes: BIFADO_01188

7. phosphoribosylformylglycinamidine synthase, EC 6.3.5.3
   L-Glutamine_C5H10N2O3 + N2-Formyl-N1-(5-phospho-D-ribosyl)glycinamide_C8H15N2O9P + ATP_C10H16N5O13P3 + H2O_H2O → L-Glutamate_C5H9NO4 + 2-(Formamido)-N1-(5-phospho-D-ribosyl)acetamidine_C8H16N3O8P + ADP_C10H15N5O10P2 + H+ + Phosphate_H3O4P  (cytosol)
   Genes: BIFADO_00833 and BIFADO_01979

8. phosphoribosylaminoimidazole synthase, EC 6.3.3.1
   2-(Formamido)-N1-(5-phospho-D-ribosyl)acetamidine_C8H16N3O8P + ATP_C10H16N5O13P3 → 5-amino-1-(5-phospho-D-ribosyl)imidazole_C8H14N3O7P + ADP_C10H15N5O10P2 + 2 H+ + Phosphate_H3O4P  (cytosol)
   Genes: BIFADO_00829

9. phosphoribosylaminoimidazole carboxylase, EC 6.3.4.18
   Bicarbonate_CH2O3 + 5-amino-1-(5-phospho-D-ribosyl)imidazole_C8H14N3O7P + ATP_C10H16N5O13P3 → 5-phosphoribosyl-5-carboxyaminoimidazole_C9H11N3O9P + ADP_C10H15N5O10P2 + H+ + Phosphate_H3O4P  (cytosol)
   Genes: BIFADO_00825

10. phosphoribosylaminoimidazole carboxylase (mutase rxn), EC 5.4.99.18
   5-amino-1-(5-phospho-D-ribosyl)imidazole-4-carboxylate_C9H14N3O9P ⇌ 5-phosphoribosyl-5-carboxyaminoimidazole_C9H11N3O9P  (cytosol)
   Genes: BIFADO_00824

11. GAR transformylase-T, EC 2.1.2, 2.1.2.-
   N1-(5-Phospho-D-ribosyl)glycinamide_C7H15N2O8P + Formate_CH2O2 + ATP_C10H16N5O13P3 → N2-Formyl-N1-(5-phospho-D-ribosyl)glycinamide_C8H15N2O9P + ADP_C10H15N5O10P2 + H+ + Phosphate_H3O4P  (cytosol)
   Genes: BIFADO_00835

12. IMP dehydrogenase, EC 1.1.1.205
   NAD+_C21H27N7O14P2 + IMP_C10H13N4O8P + H2O_H2O → NADH_C21H29N7O14P2 + Xanthosine 5-phosphate_C10H13N4O9P + H+  (cytosol)
   Genes: BIFADO_00728 and BIFADO_01224

13. GMP synthase, EC 6.3.5.2
   L-Glutamine_C5H10N2O3 + Xanthosine 5-phosphate_C10H13N4O9P + ATP_C10H16N5O13P3 + H2O_H2O → Diphosphate_H4O7P2 + AMP_C10H14N5O7P + L-Glutamate_C5H9NO4 + GMP_C10H14N5O8P + 2 H+  (cytosol)
   Genes: BIFADO_01331

14. orotate phosphoribosyltransferase, EC 2.4.2.10
   Diphosphate_H4O7P2 + Orotidine 5-phosphate_C10H13N2O11P ⇌ 5-Phospho-alpha-D-ribose 1-diphosphate_C5H13O14P3 + Orotate_C5H4N2O4  (cytosol)
   Genes: BIFADO_01241

15. glutamine phosphoribosyldiphosphate amidotransferase, EC 2.4.2.14
   5-Phospho-alpha-D-ribose 1-diphosphate_C5H13O14P3 + L-Glutamine_C5H10N2O3 + H2O_H2O → Diphosphate_H4O7P2 + L-Glutamate_C5H9NO4 + 5-Phospho-beta-D-ribosylamine_C5H12NO7P  (cytosol)
   Genes: BIFADO_00830

16. adenylsuccinate lyase, EC 4.3.2.2
   N6-(1,2-Dicarboxyethyl)-AMP_C14H18N5O11P ⇌ Fumarate_C4H4O4 + AMP_C10H14N5O7P  (cytosol)
   Genes: BIFADO_00868

17. adenylosuccinate lyase, EC 4.3.2.2
   (S)-2-[5-Amino-1-(5-phospho-D-ribosyl)imidazole-4-carboxamido]succinate_C13H19N4O12P ⇌ Fumarate_C4H4O4 + 5-Amino-1-(5-Phospho-D-ribosyl)imidazole-4-carboxamide_C9H15N4O8P  (cytosol)
   Genes: BIFADO_00868

18. orotidine-5-phosphate decarboxylase, EC 4.1.1.23
   Orotidine 5-phosphate_C10H13N2O11P + H+ → CO2_CO2 + UMP_C9H13N2O9P  (cytosol)
   Genes: BIFADO_00850 and BIFADO_01244

19. CTP synthase (glutamine), EC 6.3.4.2
   L-Glutamine_C5H10N2O3 + UTP_C9H15N2O15P3 + ATP_C10H16N5O13P3 + H2O_H2O → L-Glutamate_C5H9NO4 + CTP_C9H16N3O14P3 + ADP_C10H15N5O10P2 + 2 H+ + Phosphate_H3O4P  (cytosol)
   Genes: BIFADO_01304

20. adenylosuccinate synthase, EC 6.3.4.4
   L-Aspartate_C4H7NO4 + IMP_C10H13N4O8P + GTP_C10H16N5O14P3 → N6-(1,2-Dicarboxyethyl)-AMP_C14H18N5O11P + GDP_C10H15N5O11P2 + 2 H+ + Phosphate_H3O4P  (cytosol)
   Genes: BIFADO_00233

Subsystem: Purine and Pyrimidine Biosynthesis